TBepi2754Balanced (celawson87/reverseEcology): De Novo Pyrimidine Synthesis|YgfZ
Organism: an organism or community that the file does not name
4 reactions and 3 genes.

1. (S)-Dihydroorotate:oxygen oxidoreductase, EC 1.3.3.1, 1.3.99.11
   O2 + S-Dihydroorotate -> H2O2 + Orotate  (cytoplasm)
   Genes: kb|g.236047.CDS.129 and kb|g.236047.CDS.128

2. dihydoorotic acid dehydrogenase (quinone8), EC 1.3.3.1
   Ubiquinone-8 + S-Dihydroorotate -> Ubiquinol-8 + Orotate  (cytoplasm)
   Genes: kb|g.236047.CDS.129 and kb|g.236047.CDS.128

3. Orotidine-5'-phosphate:pyrophosphate phosphoribosyltransferase, EC 2.4.2.10
   PPi + Orotidylic acid -> PRPP + Orotate  (cytoplasm)
   Genes: kb|g.236047.CDS.60

4. dihydroorotic acid (menaquinone-8), EC 1.3.3.1
   Menaquinone 8 + S-Dihydroorotate -> Menaquinol 8 + Orotate  (cytoplasm)
   Genes: kb|g.236047.CDS.129 and kb|g.236047.CDS.128

Genes: kb|g.236047.CDS.129, kb|g.236047.CDS.128, kb|g.236047.CDS.60